One subsystem of AGORA2 Staphylococcus aureus subsp aureus D139, a genome-scale metabolic model of Staphylococcus aureus subsp aureus D139, version 2.01: 22 reactions and 20 genes.

- ATP + 2-deoxy-D-ribose → 2-deoxy-D-ribose 5-phosphate(2-) + ADP + H+ in the cytosol. Deoxyribokinase (EC 2.7.1.15), encoded by SATG_RS04660.
- 2-deoxy-D-ribose 5-phosphate(2-) ⇌ Acetaldehyde + Glyceraldehyde 3-phosphate in the cytosol. 2-Deoxy-D-ribose-5-phosphate acetaldehyde-lyase (EC 4.1.2.4), encoded by SATG_RS03765 or SATG_RS14490.
- Glyceraldehyde 3-phosphate + Sedoheptulose 7-phosphate ⇌ D-Erythrose 4-phosphate + D-Fructose 6-phosphate in the cytosol. Transaldolase (EC 2.2.1.2), encoded by 585152.3.1122_41.peg.
- Sedoheptulose 1,7-bisphosphate ⇌ Dihydroxyacetone phosphate + D-Erythrose 4-phosphate in the cytosol. Sedoheptulose 1,7-bisphosphate D-glyceraldehyde-3-phosphate-lyase (EC 4.1.2.13), encoded by SATG_RS14420 or SATG_RS16980.
- D-Erythrose 4-phosphate + D-xylulose 5-phosphate(2-) ⇌ D-Fructose 6-phosphate + Glyceraldehyde 3-phosphate in the cytosol. Transketolase (EC 2.2.1.1), encoded by 585152.3.1316_42.peg.
- alpha-D-Ribose 5-phosphate + D-xylulose 5-phosphate(2-) ⇌ Glyceraldehyde 3-phosphate + Sedoheptulose 7-phosphate in the cytosol. Transketolase (EC 2.2.1.1), encoded by 585152.3.1316_42.peg.
- ATP + Sedoheptulose 7-phosphate → ADP + H+ + Sedoheptulose 1,7-bisphosphate in the cytosol. ATPSedoheptulose 7-phosphate 1-phosphotransferase (EC 2.7.1.11), encoded by SATG_RS11620.
- 2-Deoxy-D-ribose 1-phosphate ⇌ 2-deoxy-D-ribose 5-phosphate(2-) in the cytosol. 2-Deoxy-D-Ribose 1-Phosphate 1, 5-Phosphomutase Ec:5.4.2.7, encoded by SATG_RS03770.
- beta-D-glucose 6-phosphate + NADP+ ⇌ 6-phospho-D-glucono-1,5-lactone + H+ + NADPH in the cytosol. beta-D-Glucose-6-phosphateNADP+ 1-oxoreductase (EC 1.1.1.49), encoded by 585152.3.1492_46.peg.
- 6-phospho-D-glucono-1,5-lactone + H2O → 6-Phospho-D-gluconate + H+ in the cytosol. 6-Phosphogluconolactonase (EC 3.1.1.31), encoded by 585152.3.1899_32.peg.
- 6-Phospho-D-gluconate + NADP+ → CO2 + NADPH + D-ribulose 5-phosphate(2-) in the cytosol. Phosphogluconate Dehydrogenase (EC 1.1.1.351, 1.1.1.44), encoded by 585152.3.1502_18.peg.
- D-ribulose 5-phosphate(2-) ⇌ D-xylulose 5-phosphate(2-) in the cytosol. Ribulose 5-Phosphate 3-Epimerase (EC 5.1.3.1), encoded by SATG_RS09115.
- alpha-D-Ribose 5-phosphate ⇌ D-ribulose 5-phosphate(2-) in the cytosol. Ribose-5-Phosphate Isomerase (EC 5.3.1.6), encoded by SATG_RS15555.
- 6-Phospho-D-gluconate + NAD+ → CO2 + NADH + D-ribulose 5-phosphate(2-) in the cytosol. phosphogluconate dehydrogenase, NAD-dependent, encoded by SATG_RS10695.
- D-Glucose 6-phosphate + NADP+ → 6-phospho-D-glucono-1,5-lactone + H+ + NADPH in the cytosol. glucose 6-phosphate dehydrogenase, encoded by 585152.3.1492_46.peg.
- ATP + D-gluconate → 6-Phospho-D-gluconate + ADP + H+ in the cytosol. gluconokinase (EC 2.7.1.12), encoded by SATG_RS16450.
- alpha-D-Ribose 1-phosphate ⇌ alpha-D-Ribose 5-phosphate in the cytosol. Phosphopentomutase (EC 5.4.2.-, 5.4.2.2, 5.4.2.7), encoded by SATG_RS03770.
- ATP + alpha-D-Ribose 5-phosphate ⇌ AMP + H+ + 5-Phospho-alpha-D-ribose 1-diphosphate in the cytosol. Phosphoribosylpyrophosphate Synthetase (EC 2.7.6.1), encoded by SATG_RS05790.
- ATP + D-ribose → ADP + H+ + alpha-D-Ribose 5-phosphate in the cytosol. Ribokinase (EC 2.7.1.15), encoded by SATG_RS04660.
- ATP + D-ribulose → ADP + H+ + D-ribulose 5-phosphate(2-) in the cytosol. D-Ribulokinase (EC 2.7.1.47), encoded by SATG_RS06105.
- ATP + L-Ribulose → ADP + H+ + L-Ribulose 5-phosphate in the cytosol. L-ribulokinase (L-ribulose) (EC 2.7.1.16), encoded by SATG_RS06105.
- NAD+ + xylitol ⇌ H+ + NADH + D-xylulose in the cytosol. Xylitol Dehydrogenase (D-Xyulose-Forming) (EC 1.1.1.9), encoded by SATG_RS04565 or SATG_RS04590.

Genes: SATG_RS04660, SATG_RS03765, SATG_RS14490, SATG_RS14420, SATG_RS16980, 585152.3.1492_46.peg, 585152.3.1502_18.peg, SATG_RS10695, SATG_RS16450, SATG_RS11620, 585152.3.1899_32.peg, SATG_RS03770, SATG_RS05790, SATG_RS06105, SATG_RS09115, SATG_RS15555, 585152.3.1122_41.peg, 585152.3.1316_42.peg, SATG_RS04565, SATG_RS04590

Subsystem: Pentose phosphate pathway